Cell wall biosynthesis in Lactobacillus paracasei UCD174
Subsystem of AGORA2 Lactobacillus paracasei UCD174, a genome-scale metabolic model of Lactobacillus paracasei UCD174, version 2.01. It holds 59 reactions and 39 genes.
Reactions are grouped by the subsystem they have in other AGORA2 strains.

reaction | equation | compartment | EC | gene rule | PMID
CDPEAS: R07384 | CMP + 2 H+ + Plasmenylethanolamine ⇌ 1-Alkenyl-2-acylglycerol + CDP-ethanolamine(1-) | cytoplasm | - | WP_003594376.1 or LCAUCD174_RS08120 | -
CDPGLYCGPT: CDP-glycerol polyglycerophosphate glycerophosphotransferase | N-Acetyl-beta-D-mannosaminyl-1,4-N-acetyl-D- glucosaminyldiphosphoundecaprenol + 45 CDPglycerol ⇌ 45 CMP + 45 H+ + Prenol-45n teichoic acid | cytoplasm | - | unknown gene and (LCAUCD174_RS0115625 or LCAUCD174_RS0115620) | -
ALAPGPL: D-alanine-polyphosphoribitol ligase | 45 D-alanine + 45 ATP + Prenol-45n teichoic acid → 45 AMP + 45 H2O + 45 Diphosphate + Prenol-45n teichoic acid-alanine substituted | cytoplasm | - | LCAUCD174_RS10480 and (LCAUCD174_RS10485 or WP_003564027.1) and LCAUCD174_RS10490 and unknown gene | -
TECAAE: Teichoic acid D-alanine substituted export | Peptidoglycan polymer (n-1 subunits) + Prenol-45n teichoic acid-alanine substituted ⇌ glycerol teichoic acid (n=45), linked, D-ala substituted + Undecaprenyl phosphate | cytoplasm | - | - | -
ACGAMT: UDP-N-acetylglucosamine:undecaprenylphosphate N-acetylglucosamine -1-phosphate transferase | UDP-N-acetyl-alpha-D-glucosamine(2-) + Undecaprenyl phosphate → UMP + Undecaprenyl diphospho N-acetyl-glucosamine | cytoplasm | 2.7.8.33 | - | -
TECA4S: Minor teichoic acid synthesis (n=30) | H2O + 30 UDP-N-acetyl-D-galactosamine(2-) + 30 UDPglucose ⇌ minor teichoic acid (acetylgalactosamine glucose phosphate, n=30) + 30 UDP + 30 UMP | cytoplasm | - | - | -
TEICH45: teichuronic acid n=45 unlinked GalNAc-GlcA repeated | 45 UDP-N-acetyl-D-galactosamine(2-) + 45 UDP-D-glucuronate ⇌ 45 H+ + teichuronic acid (GlcA + GalNac, 45 repeating unit) + 45 UDP + 45 UMP | cytoplasm | - | unknown genes and (LCAUCD174_RS12640 or LCAUCD174_RS04130) | -
PAPPT2: phospho-N-acetylmuramoyl-pentapeptide-transferase (gamma-glutamate) | UDP-N-acetylmuramoyl-L-alanyl-gamma-D-glutamyl-L-lysyl-D-alanyl-D-alanine + Undecaprenyl phosphate → Undecaprenyl-diphospho-N-acetylmuramoyl-L-alanyl-gamma-D-glutamyl-L-lysyl-D-alanyl-D-alanine + UMP | cytoplasm | 2.7.8.13 | WP_003594376.1 or LCAUCD174_RS08120 | -
UAGPT2: UDP-N-acetylglucosamine-N-acetylmuramyl-(pentapeptide)pyrophosphoryl-undecaprenol N-acetylglucosamine transferase | Undecaprenyl-diphospho-N-acetylmuramoyl-L-alanyl-gamma-D-glutamyl-L-lysyl-D-alanyl-D-alanine + UDP-N-acetyl-alpha-D-glucosamine(2-) → H+ + Undecaprenyl-diphospho-N-acetylmuramoyl-(N-acetylglucosamine)-L-alanyl-gamma-D-glutamyl-L-lysyl-D-alanyl-D-alanine + UDP | cytoplasm | 2.4.1.227 | WP_003570121.1 or LCAUCD174_RS08110 | -
GLNSP2: glutamine synthetase (uaaGgla) | ATP + Ammonium + Undecaprenyl-diphospho-N-acetylmuramoyl-(N-acetylglucosamine)-L-alanyl-gamma-D-glutamyl-L-lysyl-D-alanyl-D-alanine → ADP + H+ + phosphate + Undecaprenyl-diphospho-N-acetylmuramoyl-(N-acetylglucosamine)-L-alanyl-D-isoglutaminyl-L-lysyl-D-alanyl-D-alanine | cytoplasm | 6.3.1.2 | WP_003593060.1 or LCAUCD174_RS06130 | -
PAPPT3: phospho-N-acetylmuramoyl-pentapeptide-transferase (meso-2,6-diaminopimelate) | Undecaprenyl phosphate + UDP-N-acetylmuramoyl-L-alanyl-D-glutamyl-meso-2,6-diaminopimeloyl-D-alanyl-D-alanine → Undecaprenyl-diphospho-N-acetylmuramoyl-L-alanyl-D-glutamyl-meso-2,6-diaminopimeloyl-D-alanyl-D-alanine + UMP | cytoplasm | 2.7.8.13 | WP_003594376.1 or LCAUCD174_RS08120 | -
UAGPT3: UDP-N-acetylglucosamine-N-acetylmuramyl-(pentapeptide)pyrophosphoryl-undecaprenol N-acetylglucosamine transferase | UDP-N-acetyl-alpha-D-glucosamine(2-) + Undecaprenyl-diphospho-N-acetylmuramoyl-L-alanyl-D-glutamyl-meso-2,6-diaminopimeloyl-D-alanyl-D-alanine → H+ + Undecaprenyl-diphospho-N-acetylmuramoyl-(N-acetylglucosamine)-L-ala-D-glu-meso-2,6-diaminopimeloyl-D-ala-D-ala + UDP | cytoplasm | 2.4.1.227 | WP_003570121.1 or LCAUCD174_RS08110 | -
GLNSP3: glutamine synthetase (uaagmda) | ATP + Ammonium + Undecaprenyl-diphospho-N-acetylmuramoyl-(N-acetylglucosamine)-L-ala-D-glu-meso-2,6-diaminopimeloyl-D-ala-D-ala → ADP + H+ + phosphate + Undecaprenyl-diphospho-N-acetylmuramoyl-(N-acetylglucosamine)-L-alanyl-D-glutaminyl-meso-2,6-diaminopimeloyl-D-alanyl-D-alanine | cytoplasm | 6.3.1.2 | WP_003593060.1 or LCAUCD174_RS06130 | -
PEPGLY: Peptidoglycan subunit synthesis | Peptidoglycan polymer (n-1 subunits) + H+ + Undecaprenyl-diphospho-N-acetylmuramoyl-(N-acetylglucosamine)-L-ala-D-glu-meso-2,6-diaminopimeloyl-D-ala-D-ala → Peptidoglycan polymer (n subunits) + CO2 + Undecaprenyl diphosphate | cytoplasm | - | WP_003593692.1 or LCAUCD174_RS10420 or LCAUCD174_RS06915 or LCAUCD174_RS05730 | -
UDCPDP: undecaprenyl-diphosphatase | H2O + Undecaprenyl diphosphate → H+ + phosphate + Undecaprenyl phosphate | cytoplasm | 3.6.1.27 | WP_003564150.1 or LCAUCD174_RS09890 | -
TECAGE: Teichoic acid glucose substituted export | Peptidoglycan polymer (n-1 subunits) + Prenol-45n teichoic acid-glucose substituted ⇌ glycerol teichoic acid (n=45), linked, glucose substituted + Undecaprenyl phosphate | cytoplasm | - | - | -
TECAUE: Teichoic acid unsubstituted export | Peptidoglycan polymer (n-1 subunits) + Prenol-45n teichoic acid ⇌ glycerol teichoic acid (n=45), linked, unsubstituted + Undecaprenyl phosphate | cytoplasm | - | - | -
PGPGT: Polyglycerol-phosphate alpha-glucosyltransferase | Prenol-45n teichoic acid + 45 UDPglucose ⇌ 45 H+ + Prenol-45n teichoic acid-glucose substituted + 45 UDP | cytoplasm | - | LCAUCD174_RS09970 or WP_003593829.1 or LCAUCD174_RS09965 or WP_003593827.1 | -
ETHAAL: Ethanolamine ammonia-lyase | Ethanolamine → Acetaldehyde + Ammonium | cytoplasm | 4.3.1.7 | LCAUCD174_RS08875 or WP_003566506.1 | -
G1PACT: glucosamine-1-phosphate N-acetyltransferase | Acetyl-CoA + D-Glucosamine 1-phosphate → N-Acetyl-D-glucosamine 1-phosphate + CoA + H+ | cytoplasm | 2.3.1.157 | 1051659.3.2885_5_4.peg | -
GLNSP1: glutamine synthetase (uaaAgld) | ATP + Ammonium + Undecaprenyl-diphospho-N-acetylmuramoyl-(N-acetylglucosamine)-L-alanyl-D-glutamyl-L-lysyl-D-alanyl-D-alanine → ADP + H+ + phosphate + Undecaprenyl-diphospho-N-acetylmuramoyl-(N-acetylglucosamine)-L-alanyl-D-glutaminyl-L-lysyl-D-alanyl-D-alanine | cytoplasm | 6.3.1.2 | LCAUCD174_RS06130 or WP_003593060.1 | -
HDG3PACT: Hexadecanoyl(palmitoyl)-glycerol-3-phosphate O-acyltransferase | Glycerol 3-phosphate + fa6coa,Iso-C16:0 CoA Isohexadecanoyl-CoA ⇌ 1-hexadecanoyl-sn-glycerol 3-phosphate + CoA | cytoplasm | - | WP_003565428.1 or (LCAUCD174_RS07410 and LCAUCD174_RS06320) | -
PGAMT: phosphoglucosamine mutase | D-Glucosamine 1-phosphate ⇌ D-Glucosamine 6-phosphate | cytoplasm | 5.4.2.10 | 1051659.3.1070_3.peg | -
SGAT: Stearoyl-glycerol-3-phosphate O-acyltransferase | Glycerol 3-phosphate + Stearoyl-CoA (n-C18:0CoA) → 1-octadecanoyl-sn-glycerol 3-phosphate + CoA | cytoplasm | - | WP_003565428.1 or (LCAUCD174_RS06320 and LCAUCD174_RS07410) | -
TDG3PACT: Tetradecanoyl-CoA(myristoyl)-glycerol-3-phosphate O-acyltransferase | Glycerol 3-phosphate + Tetradecanoyl-CoA (n-C14:0CoA) ⇌ 1-tetradecanoyl-sn-glycerol 3-phosphate + CoA | cytoplasm | - | WP_003565428.1 or (LCAUCD174_RS06320 and LCAUCD174_RS07410) | -
TECA1S140: myristoyl-lipoteichoic acid synthesis (n=24), linked, unsubstituted | 24 CDPglycerol + Diglucosyl-1,2 dimyristoylglycerol ⇌ 24 CMP + 24 H+ + Myristoyllipoteichoic acid (n=24), linked, unsubstituted | cytoplasm | 2.7.8.12 | LCAUCD174_RS0115625 or LCAUCD174_RS0115620 | -
TECA2S140: Myristoyl-lipoteichoic acid synthesis n=24 linked glucose substituted | Myristoyllipoteichoic acid (n=24), linked, unsubstituted + 24 UDPglucose ⇌ 24 H+ + Myristoyllipoteichoic acid (n=24), linked, glucose substituted + 24 UDP | cytoplasm | - | WP_003593827.1 or LCAUCD174_RS09965 or WP_003593829.1 or LCAUCD174_RS09970 | -
TECA3S140: Myristoyl-lipoteichoic acid synthesis n=24 unlinked D-alanine substituted | 24 D-alanine + 24 ATP + Myristoyllipoteichoic acid (n=24), linked, unsubstituted → 24 AMP + 24 H2O + Myristoyllipoteichoic acid (n=24), linked, D-alanine substituted + 24 Diphosphate | cytoplasm | - | LCAUCD174_RS10480 | -
TECA1S160: palmitoyl-lipoteichoic acid synthesis (n=24), linked, unsubstituted | 24 CDPglycerol + Diglucosyl-1,2 dipalmitoylglycerol ⇌ 24 CMP + 24 H+ + Palmitoyllipoteichoic acid (n=24), linked, unsubstituted | cytoplasm | 2.7.8.12 | LCAUCD174_RS0115625 or LCAUCD174_RS0115620 | -
TECA2S160: Palmitoyl-lipoteichoic acid synthesis n=24 linked glucose substituted | Palmitoyllipoteichoic acid (n=24), linked, unsubstituted + 24 UDPglucose ⇌ 24 H+ + Palmitoyllipoteichoic acid (n=24), linked, glucose substituted + 24 UDP | cytoplasm | - | WP_003593829.1 or LCAUCD174_RS09970 or WP_003593827.1 or LCAUCD174_RS09965 | -
TECA3S160: Palmitoyl-lipoteichoic acid synthesis n=24 unlinked D-alanine substituted | 24 D-alanine + 24 ATP + Palmitoyllipoteichoic acid (n=24), linked, unsubstituted → 24 AMP + 24 H2O + Palmitoyllipoteichoic acid (n=24), linked, D-alanine substituted + 24 Diphosphate | cytoplasm | - | LCAUCD174_RS10480 | -
TECA1S180: stearoyl-lipoteichoic acid synthesis (n=24), linked, unsubstituted | 24 CDPglycerol + Diglucosyl-1,2 distearoylglycerol ⇌ 24 CMP + 24 H+ + Stearoyllipoteichoic acid (n=24), linked, unsubstituted | cytoplasm | 2.7.8.12 | LCAUCD174_RS0115620 or LCAUCD174_RS0115625 | -
TECA2S180: Stearoyl-lipoteichoic acsd synthesis n=24 linked glucose substituted | Stearoyllipoteichoic acid (n=24), linked, unsubstituted + 24 UDPglucose ⇌ 24 H+ + Stearoyllipoteichoic acid (n=24), linked, glucose substituted + 24 UDP | cytoplasm | - | LCAUCD174_RS09965 or WP_003593827.1 or LCAUCD174_RS09970 or WP_003593829.1 | -
TECA3S180: Stearoyl-lipoteichoic acid synthesis n=24 unlinked D-alanine substituted | 24 D-alanine + 24 ATP + Stearoyllipoteichoic acid (n=24), linked, unsubstituted → 24 AMP + 24 H2O + 24 Diphosphate + Stearoyllipoteichoic acid (n=24), linked, D-alanine substituted | cytoplasm | - | LCAUCD174_RS10480 | -
TECA1SAI15: anteisopentadecanoyl-lipoteichoic acid synthesis (n=24), linked, unsubstituted | 24 CDPglycerol + Diglucosyl-1,2 dianteisopentadecanoylglycerol ⇌ Anteisopentadecanoyllipoteichoic acid (n=24), linked, unsubstituted + 24 CMP + 24 H+ | cytoplasm | 2.7.8.12 | LCAUCD174_RS0115620 or LCAUCD174_RS0115625 | -
TECA2SAI15: Anteisopentadecanoyl-lipoteichoic acid synthesis n=24 linked glucose substituted | Anteisopentadecanoyllipoteichoic acid (n=24), linked, unsubstituted + 24 UDPglucose ⇌ Anteisopentadecanoyllipoteichoic acid (n=24), linked, glucose substituted + 24 H+ + 24 UDP | cytoplasm | - | LCAUCD174_RS09970 or WP_003593829.1 or LCAUCD174_RS09965 or WP_003593827.1 | -
TECA3SAI15: Anteisopentadecanoyl-lipoteichoic acid synthesis n=24 unlinked D-alanine substituted | Anteisopentadecanoyllipoteichoic acid (n=24), linked, unsubstituted + 24 D-alanine + 24 ATP → Anteisopentadecanoyllipoteichoic acid (n=24), linked, D-alanine substituted + 24 AMP + 24 H2O + 24 Diphosphate | cytoplasm | - | LCAUCD174_RS10480 | -
TECA1SAI17: anteisoheptadecanoyl-lipoteichoic acid synthesis (n=24), linked, unsubstituted | 24 CDPglycerol + Diglucosyl-1,2 dianteisoheptadecanoylglycerol ⇌ Anteisoheptadecanoyllipoteichoic acid (n=24), linked, unsubstituted + 24 CMP + 24 H+ | cytoplasm | 2.7.8.12 | LCAUCD174_RS0115620 or LCAUCD174_RS0115625 | -
TECA2SAI17: Anteisoheptadecanoyl-lipoteichoic acid synthesis n=24 linked glucose substituted | Anteisoheptadecanoyllipoteichoic acid (n=24), linked, unsubstituted + 24 UDPglucose ⇌ Anteisoheptadecanoyllipoteichoic acid (n=24), linked, glucose substituted + 24 H+ + 24 UDP | cytoplasm | - | WP_003593829.1 or LCAUCD174_RS09970 or WP_003593827.1 or LCAUCD174_RS09965 | -
TECA3SAI17: Anteisoheptadecanoyl-lipoteichoic acid synthesis n=24 unlinked D-alanine substituted | Anteisoheptadecanoyllipoteichoic acid (n=24), linked, unsubstituted + 24 D-alanine + 24 ATP → Anteisoheptadecanoyllipoteichoic acid (n=24), linked, D-alanine substituted + 24 AMP + 24 H2O + 24 Diphosphate | cytoplasm | - | LCAUCD174_RS10480 | -
TECA1SI14: isotetradecanoyl-lipoteichoic acid synthesis (n=24), linked, unsubstituted | 24 CDPglycerol + Diglucosyl-1,2 diisotetradecanoylglycerol ⇌ 24 CMP + 24 H+ + Isotetradecanoyllipoteichoic acid (n=24), linked, unsubstituted | cytoplasm | 2.7.8.12 | LCAUCD174_RS0115620 or LCAUCD174_RS0115625 | -
TECA2SI14: Isotetradecanoyl-lipoteichoic acid synthesis n=24 linked glucose substituted | Isotetradecanoyllipoteichoic acid (n=24), linked, unsubstituted + 24 UDPglucose ⇌ 24 H+ + Isotetradecanoyllipoteichoic acid (n=24), linked, glucose substituted + 24 UDP | cytoplasm | - | WP_003593829.1 or LCAUCD174_RS09970 or WP_003593827.1 or LCAUCD174_RS09965 | -
TECA3SI14: Isotetradecanoyl-lipoteichoic acid synthesis n=24 unlinked D-alanine substituted | 24 D-alanine + 24 ATP + Isotetradecanoyllipoteichoic acid (n=24), linked, unsubstituted → 24 AMP + 24 H2O + Isotetradecanoyllipoteichoic acid (n=24), linked, D-alanine substituted + 24 Diphosphate | cytoplasm | - | LCAUCD174_RS10480 | -
TECA1SI15: isopentadecanoyl-lipoteichoic acid synthesis (n=24), linked, unsubstituted | 24 CDPglycerol + Diglucosyl-1,2 diisopentadecanoylglycerol ⇌ 24 CMP + 24 H+ + Isopentadecanoyllipoteichoic acid (n=24), linked, unsubstituted | cytoplasm | 2.7.8.12 | LCAUCD174_RS0115620 or LCAUCD174_RS0115625 | -
TECA2SI15: Isopentadecanoyl-lipoteichoic acid synthesis n=24 linked glucose substituted | Isopentadecanoyllipoteichoic acid (n=24), linked, unsubstituted + 24 UDPglucose ⇌ 24 H+ + Isopentadecanoyllipoteichoic acid (n=24), linked, glucose substituted + 24 UDP | cytoplasm | - | WP_003593827.1 or LCAUCD174_RS09965 or WP_003593829.1 or LCAUCD174_RS09970 | -
TECA3SI15: Isopentadecanoyl-lipoteichoic acid synthesis n=24 unlinked D-alanine substituted | 24 D-alanine + 24 ATP + Isopentadecanoyllipoteichoic acid (n=24), linked, unsubstituted → 24 AMP + 24 H2O + Isopentadecanoyllipoteichoic acid (n=24), linked, D-alanine substituted + 24 Diphosphate | cytoplasm | - | LCAUCD174_RS10480 | -
TECA1SI16: isohexadecanoyl-lipoteichoic acid synthesis (n=24), linked, unsubstituted | 24 CDPglycerol + Diglucosyl-1,2 diisohexadecanoylglycerol ⇌ 24 CMP + 24 H+ + Isohexadecanoyllipoteichoic acid (n=24), linked, unsubstituted | cytoplasm | 2.7.8.12 | LCAUCD174_RS0115625 or LCAUCD174_RS0115620 | -
TECA2SI16: Isohexadecanoyl-lipoteichoic acid synthesis n=24 linked glucose substituted | Isohexadecanoyllipoteichoic acid (n=24), linked, unsubstituted + 24 UDPglucose ⇌ 24 H+ + Isohexadecanoyllipoteichoic acid (n=24), linked, glucose substituted + 24 UDP | cytoplasm | - | LCAUCD174_RS09970 or WP_003593829.1 or LCAUCD174_RS09965 or WP_003593827.1 | -
TECA3SI16: Isohexadecanoyl-lipoteichoic acid synthesis n=24 unlinked D-alanine substituted | 24 D-alanine + 24 ATP + Isohexadecanoyllipoteichoic acid (n=24), linked, unsubstituted → 24 AMP + 24 H2O + Isohexadecanoyllipoteichoic acid (n=24), linked, D-alanine substituted + 24 Diphosphate | cytoplasm | - | LCAUCD174_RS10480 | -
TECA1SI17: isoheptadecanoyl-lipoteichoic acid synthesis (n=24), linked, unsubstituted | 24 CDPglycerol + Diglucosyl-1,2 diisoheptadecanoylglycerol ⇌ 24 CMP + 24 H+ + Isoheptadecanoyllipoteichoic acid (n=24), linked, unsubstituted | cytoplasm | 2.7.8.12 | LCAUCD174_RS0115625 or LCAUCD174_RS0115620 | -
TECA2SI17: Isoheptadecanoyl-lipoteichoic acid synthesis n=24 linked glucose substituted | Isoheptadecanoyllipoteichoic acid (n=24), linked, unsubstituted + 24 UDPglucose ⇌ 24 H+ + Isoheptadecanoyllipoteichoic acid (n=24), linked, glucose substituted + 24 UDP | cytoplasm | - | WP_003593827.1 or LCAUCD174_RS09965 or WP_003593829.1 or LCAUCD174_RS09970 | -
TECA3SI17: Isoheptadecanoyl-lipoteichoic acid synthesis n=24 unlinked D-alanine substituted | 24 D-alanine + 24 ATP + Isoheptadecanoyllipoteichoic acid (n=24), linked, unsubstituted → 24 AMP + 24 H2O + Isoheptadecanoyllipoteichoic acid (n=24), linked, D-alanine substituted + 24 Diphosphate | cytoplasm | - | LCAUCD174_RS10480 | -
UAPGR: UDP-N-acetylenolpyruvoylglucosamine reductase | H+ + NADPH + UDP-N-acetyl-3-O-(1-carboxyvinyl)-D-glucosamine → NADP+ + UDP-N-acetylmuramate | cytoplasm | 1.1.1.158 | LCAUCD174_RS09435 or WP_016371400.1 | -
UAMAS: UDP-N-acetylmuramoyl-L-alanine synthetase | L-alanine + ATP + UDP-N-acetylmuramate → ADP + H+ + phosphate + UDP-N-acetylmuramoyl-L-alanine | cytoplasm | 6.3.2.8 | LCAUCD174_RS05795 | -
UAMAGS: UDP-N-acetylmuramoyl-L-alanyl-D-glutamate synthetase | ATP + D-Glutamate + UDP-N-acetylmuramoyl-L-alanine → ADP + H+ + phosphate + UDP-N-acetylmuramoyl-L-alanyl-D-glutamate | cytoplasm | 6.3.2.9 | LCAUCD174_RS08115 or WP_003565159.1 | -
AMAGLL: UDP-N-acetylmuramoyl-L-alanyl-D-glutamate:L-lysine ligase | ATP + L-lysine + UDP-N-acetylmuramoyl-L-alanyl-D-glutamate ⇌ ADP + H+ + phosphate + UDP-N-acetylmuramoyl-L-alanyl-alpha-D-glutamyl-L-lysine | cytoplasm | - | WP_003593584.1 or LCAUCD174_RS10755 | -
UAAGDS: UDP-N-acetylmuramoyl-L-alanyl-D-glutamyl-meso-2,6-diaminopimelate synthetase | meso-2,6-Diaminoheptanedioate + ATP + UDP-N-acetylmuramoyl-L-alanyl-D-glutamate → ADP + H+ + phosphate + UDP-N-acetylmuramoyl-L-alanyl-D-gamma-glutamyl-meso-2,6-diaminopimelate | cytoplasm | 6.3.2.13 | - | -
UGMDDS: UDP-N-acetylmuramoyl-L-alanyl-D-glutamyl-meso-2,6-diaminopimeloyl-D-alanyl-D-alanine synthetase | D-Alanyl-D-alanine + ATP + UDP-N-acetylmuramoyl-L-alanyl-D-gamma-glutamyl-meso-2,6-diaminopimelate → ADP + H+ + phosphate + UDP-N-acetylmuramoyl-L-alanyl-D-glutamyl-meso-2,6-diaminopimeloyl-D-alanyl-D-alanine | cytoplasm | 6.3.2.15 | WP_003596253.1 | -
UDCPDPS: Undecaprenyl diphosphate synthase | Farnesyl diphosphate + 8 Isopentenyl diphosphate → 8 Diphosphate + Undecaprenyl diphosphate | cytoplasm | 2.5.1.31 | - | -

Genes: LCAUCD174_RS10480, LCAUCD174_RS10485, WP_003564027.1, LCAUCD174_RS10490, WP_003593584.1, LCAUCD174_RS10755, WP_003594376.1, LCAUCD174_RS08120, LCAUCD174_RS0115625, LCAUCD174_RS0115620, LCAUCD174_RS08875, WP_003566506.1, 1051659.3.2885_5_4.peg, LCAUCD174_RS06130, WP_003593060.1, WP_003565428.1, LCAUCD174_RS07410, LCAUCD174_RS06320, WP_003593692.1, LCAUCD174_RS10420, LCAUCD174_RS06915, LCAUCD174_RS05730, 1051659.3.1070_3.peg, LCAUCD174_RS09970, WP_003593829.1, LCAUCD174_RS09965, WP_003593827.1, LCAUCD174_RS12640, LCAUCD174_RS04130, WP_003570121.1, LCAUCD174_RS08110, LCAUCD174_RS08115, WP_003565159.1, LCAUCD174_RS05795, LCAUCD174_RS09435, WP_016371400.1, WP_003564150.1, LCAUCD174_RS09890, WP_003596253.1